allOutput (diCenzo-GC/S_meliloti_pSymA_swapping): Aminoacyl-tRNA biosynthesis
Organism: an organism or community that the file does not name
21 reactions and 22 genes.
The model file names no subsystems; reactions are grouped by the subsystem or pathway that their identifiers have in BiGG, VMH, KEGG or MetaCyc, so a group may be only a fragment of its pathway.

1. L-Tyrosyl-tRNA(Tyr) synthetase (rxn06280), EC 6.1.1.1
   tRNA(Tyr) + H+ + ATP + L-Tyrosine → PPi + AMP + L-Tyrosyl-tRNA(Tyr)  (cytosol)
   Genes: Annotated_BL225C.CDS.8626

2. L-Alanyl-tRNA(Ala) synthetase (rxn06300), EC 6.1.1.7
   tRNA(Ala) + H+ + ATP + L-Alanine → PPi + AMP + L-Alanyl-tRNA  (cytosol)
   Genes: Annotated_BL225C.CDS.8684

3. L-Arginyl-tRNA(Arg) synthetase (rxn06432), EC 6.1.1.19
   tRNA(Arg) + H+ + ATP + L-Arginine → PPi + AMP + L-Arginyl-tRNA  (cytosol)
   Genes: Annotated_BL225C.CDS.8295

4. L-Aspartyl-tRNA(Asn) synthetase (rxn06433), EC 6.1.1.23
   tRNA(Asp) + H+ + ATP + L-Aspartate → PPi + AMP + Asp-tRNA(Asn)  (cytosol)
   Genes: unknown gene

5. L-Aspartyl-tRNA(Asn) amidotransferase (rxn11595), EC 6.3.5.6
   H2O + ATP + Asp-tRNA(Asn) + L-Asparagine → H+ + Phosphate + ADP + L-Glutamate + Asn-tRNA(Asn)  (cytosol)
   Genes: Annotated_BL225C.CDS.1012 and Annotated_BL225C.CDS.8077 and Annotated_BL225C.CDS.8076

6. L-Glutamyl-tRNA(Gln) synthetase (rxn06436), EC 6.1.1.24
   tRNA(Gln) + H+ + ATP + L-Glutamate → PPi + AMP + Glu-tRNA(Gln)  (cytosol)
   Genes: unknown gene

7. L-Glutamyl-tRNA(Gln) amidotransferase (rxn10534), EC 6.3.5.7
   H2O + ATP + L-Glutamine + Glu-tRNA(Gln) → H+ + Phosphate + ADP + L-Glutamate + Gln-tRNA(Gln)  (cytosol)
   Genes: Annotated_BL225C.CDS.1012 and Annotated_BL225C.CDS.8077 and Annotated_BL225C.CDS.8076

8. L-Cysteinyl-tRNA(Cys) synthetase (rxn06435), EC 6.1.1.16
   tRNA(Cys) + H+ + ATP + L-Cysteine → PPi + AMP + L-Cysteinyl-tRNA(Cys)  (cytosol)
   Genes: Annotated_BL225C.CDS.7877

9. L-Glycyl-tRNA(Gly) synthetase (rxn06438), EC 6.1.1.14
   tRNA(Gly) + H+ + ATP + Glycine → PPi + AMP + Glycyl-tRNA(Gly)  (cytosol)
   Genes: Annotated_BL225C.CDS.7612 and Annotated_BL225C.CDS.7608

10. L-Histidyl-tRNA(His) synthetase (rxn06439), EC 6.1.1.21
   tRNA(His) + H+ + ATP + L-Histidine → PPi + AMP + L-Histidyl-tRNA(His)  (cytosol)
   Genes: Annotated_BL225C.CDS.7544

11. L-Isoleucyl:tRNA(Ile) synthetase (rxn06440), EC 6.1.1.5
   tRNA(Ile) + H+ + ATP + L-Isoleucine → PPi + AMP + L-Isoleucyl-tRNA(Ile)  (cytosol)
   Genes: Annotated_BL225C.CDS.7554

12. L-Leucyl-tRNA(Leu) synthetase (rxn06441), EC 6.1.1.4
   tRNA(Leu) + H+ + ATP + L-Leucine → PPi + AMP + L-Leucyl-tRNA  (cytosol)
   Genes: Annotated_BL225C.CDS.10232

13. L-Lysyl-tRNA(Lys) synthetase (rxn06442), EC 6.1.1.6
   tRNA(Lys) + H+ + ATP + L-Lysine → PPi + AMP + L-Lysyl-tRNA  (cytosol)
   Genes: Annotated_BL225C.CDS.9866

14. L-Methionyl-tRNA(Met) synthetase (rxn06443), EC 6.1.1.10
   tRNA(Met) + H+ + ATP + L-Methionine → PPi + AMP + L-Methionyl-tRNA  (cytosol)
   Genes: Annotated_BL225C.CDS.8415

15. L-Phenylalanyl-tRNA(Phe) synthetase (rxn06444), EC 6.1.1.20
   tRNA(Phe) + H+ + ATP + L-Phenylalanine → PPi + AMP + L-Phenylalanyl-tRNA(Phe)  (cytosol)
   Genes: Annotated_BL225C.CDS.10528 and Annotated_BL225C.CDS.10529

16. L-Prolyl-tRNA(Pro) synthetase (rxn06445), EC 6.1.1.15
   tRNA(Pro) + H+ + ATP + L-Proline → PPi + AMP + L-Prolyl-tRNA(Pro)  (cytosol)
   Genes: Annotated_BL225C.CDS.8052

17. L-Seryl-tRNA(Ser) synthetase (rxn06446), EC 6.1.1.11
   tRNA(Ser) + H+ + ATP + L-Serine → PPi + AMP + L-Seryl-tRNA(Ser)  (cytosol)
   Genes: Annotated_BL225C.CDS.8304

18. L-Threonyl-tRNA(Thr) synthetase (rxn06447), EC 6.1.1.3
   tRNA(Thr) + H+ + ATP + L-Threonine → PPi + AMP + L-Threonyl-tRNA(Thr)  (cytosol)
   Genes: Annotated_BL225C.CDS.8194

19. L-Tryptophanyl-tRNA(Trp) synthetase (rxn06448), EC 6.1.1.2
   tRNA(Trp) + H+ + ATP + L-Tryptophan → PPi + AMP + L-Tryptophanyl-tRNA(Trp)  (cytosol)
   Genes: Annotated_BL225C.CDS.7180

20. L-Valyl-tRNA(Val) synthetase (rxn06449), EC 6.1.1.9
   tRNA(Val) + H+ + ATP + L-Valine → PPi + AMP + L-Valyl-tRNA(Val)  (cytosol)
   Genes: Annotated_BL225C.CDS.8288

21. L-Aspartyl-tRNA(Asp) synthetase (rxn06936), EC 6.1.1.12, 6.1.1.23
   tRNA(Asp) + H+ + ATP + L-Aspartate → PPi + AMP + L-Aspartyl-tRNA(Asp)  (cytosol)
   Genes: Annotated_BL225C.CDS.7960

Genes: Annotated_BL225C.CDS.8626, Annotated_BL225C.CDS.8684, Annotated_BL225C.CDS.8295, Annotated_BL225C.CDS.7877, Annotated_BL225C.CDS.7612, Annotated_BL225C.CDS.7608, Annotated_BL225C.CDS.7544, Annotated_BL225C.CDS.7554, Annotated_BL225C.CDS.10232, Annotated_BL225C.CDS.9866, Annotated_BL225C.CDS.8415, Annotated_BL225C.CDS.10528, Annotated_BL225C.CDS.10529, Annotated_BL225C.CDS.8052, Annotated_BL225C.CDS.8304, Annotated_BL225C.CDS.8194, Annotated_BL225C.CDS.7180, Annotated_BL225C.CDS.8288, Annotated_BL225C.CDS.7960, Annotated_BL225C.CDS.1012, Annotated_BL225C.CDS.8077, Annotated_BL225C.CDS.8076